One subsystem of bin_169 (David-Lee86/min-com-choc), a genome-scale metabolic model of an organism or community that the file does not name: 5 reactions.

reaction | equation | compartment | EC | gene rule | PMID
RXN-19334 | 2 cob(II)alamin-[corrinoid adenosyltranferase] + a [reduced flavoprotein] → 2 cob(I)alamin-[corrinoid adenosyltranferase] + an [oxidized flavoprotein] + 2 H+ | cytosol | - | - | -
ATP:cob(I)alamin Co-beta-adenosyltransferase | cob(I)alamin-[corrinoid adenosyltranferase] + ATP → adenosylcob(III)alamin-[corrinoid adenosyltranferase] + triphosphate | cytosol | - | - | -
RXN-19366 | adenosylcob(III)alamin-[corrinoid adenosyltranferase] → adenosylcobalamin + a | cytosol | - | - | -
RXN-19340 | cob(II)alamin + a → cob(II)alamin-[corrinoid adenosyltranferase] | cytosol | - | - | -
RXN-19341 | 2 cob(I)alamin + an [oxidized flavoprotein] + 2 H+ → 2 cob(II)alamin + a [reduced flavoprotein] | cytosol | - | - | -

Subsystem: adenosylcobalamin salvage from cobalamin